Lactobacillus rhamnosus strain Lr071 (Tjmoutinho/Lactobacillus): Methane metabolism
Organism: Lacticaseibacillus rhamnosus
3 reactions and 6 genes.
The model file names no subsystems; reactions are grouped by the subsystem or pathway that their identifiers have in BiGG, VMH, KEGG or MetaCyc, so a group may be only a fragment of its pathway.

1. ATP:D-fructose-6-phosphate 1-phosphotransferase (rxn00545_c), EC 2.7.1.11
   ATP + D-fructose-6-phosphate <=> ADP + H+ + D-fructose-1,6-bisphosphate  (cytosol)
   Genes: 47715__SBML_DOT]SBML_DOT__peg_._46 or 47715__SBML_DOT]SBML_DOT__peg_._731

2. D-Fructose-1,6-bisphosphate 1-phosphohydrolase (rxn00549_c), EC 3.1.3.11
   H2O + D-fructose-1,6-bisphosphate => Phosphate + D-fructose-6-phosphate  (cytosol)
   Genes: 47715__SBML_DOT]SBML_DOT__peg_._2720 or 47715__SBML_DOT]SBML_DOT__peg_._1347

3. D-fructose-1,6-bisphosphate D-glyceraldehyde-3-phosphate-lyase (glycerone-phosphate-forming) (rxn00786_c), EC 4.1.2.13
   D-fructose-1,6-bisphosphate <=> Glycerone-phosphate + Glyceraldehyde3-phosphate  (cytosol)
   Genes: 47715__SBML_DOT]SBML_DOT__peg_._2607 or 47715__SBML_DOT]SBML_DOT__peg_._2854

Genes: 47715__SBML_DOT]SBML_DOT__peg_._46, 47715__SBML_DOT]SBML_DOT__peg_._731, 47715__SBML_DOT]SBML_DOT__peg_._2720, 47715__SBML_DOT]SBML_DOT__peg_._1347, 47715__SBML_DOT]SBML_DOT__peg_._2607, 47715__SBML_DOT]SBML_DOT__peg_._2854